Tropane, piperidine and pyridine alkaloid biosynthesis in Burkholderia pseudomallei 1026b
Subsystem of Path2Models BMID000000142721, a genome-scale metabolic model of Burkholderia pseudomallei 1026b. It holds 2 reactions and 6 genes.
The model assigns no subsystems; reactions are grouped by the KEGG pathway of their KEGG reaction, so a group may be only a fragment of its pathway. Arrows are two-way because the pipeline did not curate directions.

- 2-oxoglutarate + L-phenylalanine <=> keto-phenylpyruvate + L-glutamate in the intracellular. L-Phenylalanine:2-oxoglutarate aminotransferase (EC 2.6.1.1, 2.6.1.24, 2.6.1.42, 2.6.1.5, 2.6.1.57, 2.6.1.58, 2.6.1.60, 2.6.1.7, 2.6.1.9), encoded by BP1026B_II0394 or BP1026B_II0888 or BP1026B_II2367 or BP1026B_I1677 or BP1026B_I2978 or BP1026B_I3367.
- pyruvate + L-phenylalanine <=> keto-phenylpyruvate + L-alanine zwitterion in the intracellular. L-phenylalanine:pyruvate aminotransferase (EC 2.6.1.58), encoded by BP1026B_I1677 or BP1026B_I2978 or BP1026B_I3367 or BP1026B_II0394 or BP1026B_II0888 or BP1026B_II2367.

Genes: BP1026B_II0394, BP1026B_II0888, BP1026B_II2367, BP1026B_I1677, BP1026B_I2978, BP1026B_I3367